Pathway: Two-component system - Pseudonocardia sp. AL041005-10
KEGG pathway psea02020
Organism: Pseudonocardia sp. AL041005-10 (Prokaryotes > Bacteria > Actinomycetota > Pseudonocardia)
Projected from a reference pathway through KEGG orthologs, so not all of it need apply to this organism.
Class: Environmental Information Processing > Signal transduction

Two-component signal transduction systems enable bacteria to sense, respond, and adapt to changes in their environment or in their intracellular state. Each two-component system consists of a sensor protein-histidine kinase (HK) and a response regulator (RR). In the prototypical two-component pathway, the sensor HK phosphorylates its own conserved His residue in response to a signal(s) in the environment. Subsequently, the phosphoryl group of HK is transferred onto a specific Asp residue on the RR. The activated RR can then effect changes in cellular physiology, often by regulating gene expression. Two-component pathways thus often enable cells to sense and respond to stimuli by inducing changes in transcription.

Interactions and regulation (reference wiring, genes placed by orthology):
- Orthophosphate is linked to WY02_13245 [senX3] (relation type not given).
- WY02_13245 [senX3] activates WY02_13240 [regX3] by phosphorylation.
- WY02_13240 [regX3] induces expression of WY02_18625 [pstS] and WY02_13245 [senX3].
- WY02_23925 [kdpE] induces expression of WY02_23915 [kdpA].
- WY02_14125 [mprB] activates WY02_14120 [mprA]/WY02_20245 [mprA] by phosphorylation.
- WY02_14120 [mprA]/WY02_20245 [mprA] induces expression of WY02_20255 [pepD]/WY02_22780 [pepD].
- CO is linked to WY02_26690 [devS] (relation type not given).
- WY02_26690 [devS] activates WY02_26695 [devR] by phosphorylation.
- Nitric oxide is linked to WY02_26690 [devS] (relation type not given).
- WY02_11420 [mtrB] activates WY02_18770 [mtrA] by phosphorylation.
- WY02_18770 [mtrA] induces expression of WY02_16415 [dnaA].
- WY02_23965 [glnD] activates WY02_03370 [glnB]/WY02_23960 [glnB]/WY02_23975 [glnB].

Genes:
- WY02_01780: cytochrome C oxidase assembly protein [K00426; EC 7.1.1.7]
- WY02_02390: glutaminase [K01425; EC 3.5.1.2]
- WY02_02405: glutaminase [K01425; EC 3.5.1.2]
- WY02_03290: cytochrome C oxidase [K02259; EC 1.17.99.9]
- WY02_03370: nitrogen regulatory protein P-II 1 [K04751]
- WY02_04280: malate dehydrogenase [K00027; EC 1.1.1.38]
- WY02_04380: citryl-CoA lyase [K01644; EC 4.1.3.34]
- WY02_05040: alkaline phosphatase [K01113; EC 3.1.3.1]
- WY02_06075: glutamine synthetase [K01915; EC 6.3.1.2]
- WY02_06135: glutamine synthetase [K01915; EC 6.3.1.2]
- WY02_06530: tricarboxylic transport membrane protein [K07795]
- WY02_06535: hypothetical protein [K07794]
- WY02_06540: tripartite tricarboxylate transporter TctA [K07793]
- WY02_07980: acetyl-CoA acetyltransferase [K00626; EC 2.3.1.9]
- WY02_08705: citrate lyase [K01644; EC 4.1.3.34]
- WY02_10705: acetyl-CoA acetyltransferase [K00626; EC 2.3.1.9]
- WY02_11240: malate dehydrogenase [K00027; EC 1.1.1.38]
- WY02_11420: histidine kinase [K07654; EC 2.7.13.3]
- WY02_12145: alkaline phosphatase [K01113; EC 3.1.3.1]
- WY02_12640: histidine kinase [K15011; EC 2.7.13.3]
- WY02_13240: XRE family transcriptional regulator [K07776]
- WY02_13245: histidine kinase [K07768; EC 2.7.13.3]
- WY02_14120: transcriptional regulator [K07669]
- WY02_14125: histidine kinase [K07653; EC 2.7.13.3]
- WY02_14580: acetyl-CoA acetyltransferase [K00626; EC 2.3.1.9]
- WY02_14790: acetyl-CoA acetyltransferase [K00626; EC 2.3.1.9]
- WY02_15505: Crp/Fnr family transcriptional regulator [K10914]
- WY02_15800: UDP-N-acetylglucosamine 2-epimerase [K01791; EC 5.1.3.14]
- WY02_16415: chromosomal replication initiation protein [K02313]
- WY02_18370: tight adherence protein C [K12511]
- WY02_18380: ATPase [K02283; EC 7.4.2.8]
- WY02_18625: phosphate ABC transporter substrate-binding protein [K02040]
- WY02_18770: transcriptional regulator [K07670]
- WY02_19455: acetyl-CoA acetyltransferase [K00626; EC 2.3.1.9]
- WY02_19940: C4-dicarboxylate ABC transporter permease [K11690, K21393]
- WY02_20245: transcriptional regulator [K07669]
- WY02_20255: hypothetical protein [K08372; EC 3.4.21.-]
- WY02_20885: acetyl-CoA acetyltransferase [K00626; EC 2.3.1.9]
- WY02_21390: citrate (pro-3S)-lyase [K01644; EC 4.1.3.34]
- WY02_22780: peptidase S1 [K08372; EC 3.4.21.-]
- WY02_22835: tripartite tricarboxylate transporter TctA [K07793]
- WY02_22840: membrane protein [K07794]
- WY02_23915: potassium-transporting ATPase subunit A [K01546]
- WY02_23925: Fis family transcriptional regulator [K07667]
- WY02_23960: nitrogen regulatory protein P-II 1 [K04751]
- WY02_23965: protein-PII uridylyltransferase [K00990; EC 2.7.7.59]
- WY02_23975: nitrogen regulatory protein P-II 1 [K04751]
- WY02_24445: sodium:dicarboxylate symporter [K11103]
- WY02_24550: hypothetical protein [K10914]
- WY02_26555: acetyl-CoA acetyltransferase [K00626; EC 2.3.1.9]
- WY02_26675: cytochrome C oxidase assembly protein [K00426; EC 7.1.1.7]
- WY02_26680: cytochrome BD ubiquinol oxidase subunit I [K00425; EC 7.1.1.7]
- WY02_26690: histidine kinase [K07682; EC 2.7.13.3]
- WY02_26695: LuxR family transcriptional regulator [K07695]
- WY02_27900: protein tyrosine phosphatase [K25307; EC 3.1.3.48]

Compounds on the reference map, across all species:
Oxygen; Orthophosphate; Pyruvate; L-Glutamate; D-Glucose; Manganese; Oxaloacetate; Zinc cation; Succinate; L-Aspartate; L-Glutamine; Copper; Nitrite; D-Glucose 6-phosphate; Fumarate; (S)-Malate; Citrate; Acetoacetate; CO; Potassium cation; Nitrate; Hydrogen; Nickel; Magnesium cation; Ubiquinone; Nitric oxide; L-Noradrenaline; Nitrogen; L-Adrenaline; Menaquinone; L-Fucose; Trimethylamine N-oxide; Bacitracin; Tetrathionate; (3R)-3-Hydroxydodecanoyl-[acyl-carrier protein]; 2-Demethylmenaquinone; Fe-enterobactin; Vancomycin; Lead; Polymyxin B; N-(3-(S)-Hydroxybutyryl)homoserine lactone; 3-Hydroxy-palmitic acid methyl ester; Ramoplanin A2; Colistin sulfate; Fe3+; AI-2; 3',5'-Cyclic diGMP; CAI-1; 12-Methyltetradecanoic acid; cis-11-Methyl-2-dodecenoic acid; AIP-1; CSP; AIP-2; AIP-3; AIP-4; AgrD1 peptide

Related pathways:
- Oxidative phosphorylation; Peptidoglycan biosynthesis; Nitrogen metabolism; Flagellar assembly; Bacterial secretion system
